Cardiolipin Biosynthesis CL(10:0/16:0/16:0/20:1(11Z)) (SMP0004370, PW005168)

Organism: Saccharomyces cerevisiae
Category: Metabolite Pathway / Metabolic

Summary:
The biosynthesis of cardiolipin (CL) begins in the endoplasmic reticulum. Glycerone phosphate interacts with an NADPH resulting in the release of NADP and glycerol 3-phosphate. Glycerol 3-phosphate reacts with glycerol-3-phosphate O-acyltransferase resulting in the release of 1-acyl-sn-glycerol 3-phosphate (lysophosphatidic acid or LysoPA). The resulting compound reacts with an acyl-CoA via lysophosphatidate acyltransferase, resulting in the release of a phosphatidic acid (PA or 1,2-diacyl-sn-glycerol 3-phosphate). Phosphatidic acid is transported to the mitochondrial outer membrane. Once in, it gets transported into the mitochondrial inner membrane. The phosphatidic acid reacts with cytidine triphosphate through a phosphatidate cytidyltransferase resulting in the release of a CDP-diacylglycerol (CDP-DG). The resulting compound reacts with a glycerol 3-phosphate through a CDP-diacylglycerol-glycerol-3-phosphate 3-phosphatidyltransferase resulting in the release of cytidine monophosphate and phosphatidylglycerophosphate (PGP). PGP reacts with phosphatidylglycerophosphatase GEP4 resulting in the release of phosphatidylglycerol (PG). PG reacts with a CDP-DG through a cardiolipin synthase resulting in the release of CL and cytidine monophosphate. Cardiolipin remodelling begins with the removal of an acyl chain to form 1-monolysocardiolipin (1-MLCL) via the lipase Cld1p. This is followed by the enzyme Taz1p transferring an acyl chain from a phospholipid (e.g. phosphatidylcholine) to reform cardiolipin.

Proteins:
Glycerol-3-phosphate O-acyltransferase 2 (GPT2, P36148); Glycerol-3-phosphate O-acyltransferase 1 (SCT1, P32784); acyl-CoA:lyso-phospholipid acyltransferase (ALE1, Q08548); Probable 1-acyl-sn-glycerol-3-phosphate acyltransferase (SLC1, P33333); Lipase 4 (TGL4, P36165); Lysophosphatidic acid:oleoyl-CoA acyltransferase 1 (LOA1, Q06508); Lipase 5 (TGL5, Q12043); CDP-diacylglycerol--glycerol-3-phosphate 3-phosphatidyltransferase (PGS1, P25578); Phosphatidate cytidylyltransferase, mitochondrial (TAM41, P53230); Phosphatidylglycerophosphatase GEP4, mitochondrial (GEP4, P38812); Protein UPS1, mitochondrial (UPS1, Q05776); Mitochondrial distribution and morphology protein 34 (MDM34, P53083); Phosphatidate cytidylyltransferase (CDS1, P38221); Mitochondrial distribution and morphology protein 35 (MDM35, O60200); Maintenance of mitochondrial morphology protein 1 (MMM1, P41800); Mitochondrial distribution and morphology protein 10 (MDM10, P18409); Mitochondrial distribution and morphology protein 12 (MDM12, Q92328); Cardiolipin synthase (CMP-forming) (CRD1, Q07560); lipase Cldp1 (CENPK1137D_3078, N1P9W4); transacylase Taz1p (CENPK1137D_1833, N1NWI7)

Metabolites:
(2E)-Hexadecenoyl-CoA; 1-MLCL(0:0/10:0/16:0/16:0); 1-palmitoylglycerol 3-phosphate; 2-MLCL(10:0/16:0/16:0/0:0); CDP-DG(10:0/16:0); CDP-DG(16:0/20:1(11Z)); CL(10:0/16:0/16:0/20:1(11Z)); Coenzyme A; Cytidine monophosphate; Cytidine triphosphate; Glycerol 3-phosphate; Glycerone phosphate; Hydrogen Ion; NADP; NADPH; PA(10:0/16:0); PG(16:0/16:0); PGP(16:0/16:0); Palmityl-CoA; Phosphate; Pyrophosphate; Water

Steps:
1. Hydrogen Ion + Glycerone phosphate + NADPH => NADP + Glycerol 3-phosphate
2. (2E)-Hexadecenoyl-CoA + Glycerol 3-phosphate => Coenzyme A + 1-palmitoylglycerol 3-phosphate; catalyst: Glycerol-3-phosphate O-acyltransferase (GPT2, SCT1)
3. Palmityl-CoA + 1-palmitoylglycerol 3-phosphate => Coenzyme A + PA(10:0/16:0); catalyst: oleoyl-CoA: lysophosphatidate acyltransferase (LOA1, ALE1, TGL4, SLC1, TGL5)
4. Transport: PA(10:0/16:0) [Mitochondrial Outer Membrane] => PA(10:0/16:0) [Inner Membrane]; transporter: Ups1/Mdm35p heterodimer (UPS1, MDM35)
5. Transport: PA(10:0/16:0) [Endoplasmic Reticulum] => PA(10:0/16:0) [Mitochondrial Outer Membrane]; transporter: ERMES COMPLEX (MMM1, MDM12, MDM10, MDM34)
6. PA(10:0/16:0) + Cytidine triphosphate + Hydrogen Ion => CDP-DG(10:0/16:0) + Pyrophosphate; catalyst: Phosphatidate cytidylyltransferase (CDS1, TAM41); EC 2.7.7.41
7. CDP-DG(10:0/16:0) + Glycerol 3-phosphate => Cytidine monophosphate + PGP(16:0/16:0) + Hydrogen Ion; catalyst: CDP-diacylglycerol--glycerol-3-phosphate 3-phosphatidyltransferase (PGS1); EC 2.7.8.5
8. Water + PGP(16:0/16:0) => PG(16:0/16:0) + Phosphate; catalyst: Phosphatidylglycerophosphatase GEP4, mitochondrial (GEP4); EC 3.1.3.27
9. PG(16:0/16:0) + CDP-DG(16:0/20:1(11Z)) => Cytidine monophosphate + CL(10:0/16:0/16:0/20:1(11Z)) + Hydrogen Ion; catalyst: Cardiolipin synthase (CMP-forming) (CRD1); EC 2.7.8.41
10. CL(10:0/16:0/16:0/20:1(11Z)) => CL(10:0/16:0/16:0/20:1(11Z)) (the change is not specified)
11. CL(10:0/16:0/16:0/20:1(11Z)) => 1-MLCL(0:0/10:0/16:0/16:0); catalyst: lipase Cldp1 (CENPK1137D_3078)
12. 1-MLCL(0:0/10:0/16:0/16:0) => 2-MLCL(10:0/16:0/16:0/0:0)
13. 2-MLCL(10:0/16:0/16:0/0:0) => 2-MLCL(10:0/16:0/16:0/0:0) (the change is not specified)
14. 2-MLCL(10:0/16:0/16:0/0:0) => CL(10:0/16:0/16:0/20:1(11Z)); catalyst: transacylase Taz1p (CENPK1137D_1833)

References:
PMID 8196651, PMID 7961476, PMID 15210723, PMID 7476212, PMID 8789261, PMID 9169874, PMID 11544256, PMID 8196765, PMID 24374639, PMID 7608137, PMID 1332308, PMID 8972579, PMID 8203164